SRR9220414.asm1 (Gibbons-Lab/2021_microbiome_course_data): Glycine and Serine Metabolism
Organism: an organism or community that the file does not name
10 reactions and 15 genes.
The model file names no subsystems; reactions are grouped by the subsystem or pathway that their identifiers have in BiGG, VMH, KEGG or MetaCyc, so a group may be only a fragment of its pathway.

1. (S)-alpha-hydroxyglutarate dehydrogenase, EC 1.1.1.272, 1.1.1.399
   (S)-2-Hydroxyglutarate + NAD+ <-> 2-Oxoglutarate + H+ + NADH  (cytosol)
   Genes: k141_28_4 or k141_41_22
   MetaNetX MNXR95630

2. Glycerate kinase, EC 2.7.1.165, 2.7.1.31
   ATP + (R)-Glycerate -> D-Glycerate 2-phosphate + ADP + H+  (cytosol)
   Genes: k141_53_126
   Rhea 27377, 27378; KEGG R08572; MetaNetX MNXR100329

3. Homoserine dehydrogenase  NADH   irreversible, EC 1.1.1.3
   L-Aspartate 4-semialdehyde + H+ + NADH -> L-Homoserine + NAD+  (cytosol)
   Genes: k141_52_33
   Rhea 15757, 15758; KEGG R01773; MetaNetX MNXR100735

4. Phosphoglycerate dehydrogenase, EC 1.1.1.95
   3-Phospho-D-glycerate + NAD+ -> 3-Phosphohydroxypyruvate + H+ + NADH  (cytosol)
   Genes: k141_41_22 or k141_43_29 or k141_47_2 or (k141_41_22 and k141_43_29)
   Rhea 12641, 12642; KEGG R01513; MetaNetX MNXR102527

5. Phosphoserine transaminase, EC 2.6.1.52
   3-Phosphohydroxypyruvate + L-Glutamate -> 2-Oxoglutarate + O-Phospho-L-serine  (cytosol)
   Genes: k141_16_25
   Rhea 14329, 14330; KEGG R04173; MetaNetX MNXR103225

6. Phosphoserine phosphatase (L-serine), EC 3.1.3.3
   H2O + O-Phospho-L-serine -> Phosphate + L-Serine  (cytosol)
   Genes: k141_28_15 or k141_56_41 or (k141_27_15 and k141_28_15)
   Rhea 21208, 21209; KEGG R00582; MetaNetX MNXR103260

7. Glycine hydroxymethyltransferase, reversible, EC 2.1.2.1
   L-Serine + 5,6,7,8-Tetrahydrofolate <-> Glycine + H2O + 5,10-Methylenetetrahydrofolate  (cytosol)
   Genes: k141_68_37
   Rhea 15481, 15482; KEGG R00945; MetaNetX MNXR100142

8. L-serine deaminase, EC 4.3.1.15, 4.3.1.17, 4.3.1.19
   L-Serine -> Ammonium + Pyruvate  (cytosol)
   Genes: k141_13_22 or k141_68_22
   Rhea 19169, 19170; KEGG R00220, R00223; MetaNetX MNXR104339

9. D-serine deaminase, EC 4.3.1.18
   D-Serine -> Ammonium + Pyruvate  (cytosol)
   Genes: k141_68_22
   Rhea 13977, 13978; KEGG R00221; MetaNetX MNXR104338

10. L-threonine dehydrogenase, EC 1.1.1.103
   NAD+ + L-Threonine -> L-2-Amino-3-oxobutanoate + H+ + NADH  (cytosol)
   Genes: k141_16_10 or k141_60_2
   Rhea 13161, 13162; KEGG R01465; MetaNetX MNXR103402

Genes: k141_28_4, k141_41_22, k141_68_37, k141_53_126, k141_52_33, k141_43_29, k141_47_2, k141_16_25, k141_28_15, k141_56_41, k141_27_15, k141_68_22, k141_13_22, k141_16_10, k141_60_2